Transport reactions in Homo sapiens (part 3 of 21)
Subsystem of blankName (saracardoso/Metabolic_Models), a genome-scale metabolic model of Homo sapiens. It holds 4034 reactions and 586 genes.

322. Folate Transport by OATP
   folate [extracellular] + HCO3- [cytosol] -> folate [cytosol] + HCO3- [extracellular]
   Genes: SLCO1A2 or SLCO1B1 Closed in the default model.

323. MAR07686
   hydroxide [cytosol] + thiamin-P [extracellular] -> hydroxide [extracellular] + thiamin-P [cytosol]
   Genes: SLC19A1
   Evidence: PMID 9602167 Closed in the default model.

324. MAR07683
   5-methyl-THF [cytosol] + hydroxide [extracellular] -> 5-methyl-THF [extracellular] + hydroxide [cytosol]
   Genes: SLC19A1
   Evidence: PMID 9602167 Closed in the default model.

325. MAR03916
   5-methyl-THF [cytosol] <-> 5-methyl-THF [extracellular]
   Genes: FOLR1 or FOLR3

326. 5-Methyltetrahydrofolate Transport via Anion Exchange
   5-methyl-THF [extracellular] + H2O [cytosol] -> 5-methyl-THF [cytosol] + H2O [extracellular]
   Genes: SLC19A1
   Evidence: PMID 11375437, 14770311 Closed in the default model.

327. MAR08745
   hydroxide [cytosol] + thiamin-P [mitochondria] -> hydroxide [mitochondria] + thiamin-P [cytosol] Closed in the default model.

328. Thiamine Monophosphate Transport, Mitochondrial
   H2O [mitochondria] + thiamin-P [cytosol] -> H2O [cytosol] + thiamin-P [mitochondria]
   Evidence: PMID 12014993, 9755848 Closed in the default model.

329. Hydroxyprogesterone Transport, Antiport
   20alpha-hydroxy-4-pregnen-3-one [extracellular] + hydroxide [cytosol] -> 20alpha-hydroxy-4-pregnen-3-one [cytosol] + hydroxide [extracellular]
   Genes: SLC19A1
   Evidence: PMID 17687501 Closed in the default model.

330. MAR07977
   20alpha-hydroxy-4-pregnen-3-one [cytosol] <-> 20alpha-hydroxy-4-pregnen-3-one [extracellular]

331. Hydroxyprogesterone Transport, Active
   20alpha-hydroxy-4-pregnen-3-one [extracellular] + ATP [cytosol] + H2O [cytosol] + Na+ [extracellular] -> 20alpha-hydroxy-4-pregnen-3-one [cytosol] + ADP [cytosol] + H+ [cytosol] + Na+ [cytosol] + Pi [cytosol]
   Evidence: PMID 14980004 Closed in the default model.

332. MAR07685
   hydroxide [extracellular] + THF [cytosol] -> hydroxide [cytosol] + THF [extracellular]
   Genes: SLC19A1
   Evidence: PMID 9602167 Closed in the default model.

333. Transport of Trans-4-Coumarate, Extracellular
   4-coumarate [cytosol] + hydroxide [extracellular] <-> hydroxide [cytosol] + 4-coumarate [extracellular]
   Genes: SLC22A11
   Evidence: PMID 21538853, 17229912

334. Transport by Rfc into Extracellular Space
   hydroxide [cytosol] + 5,10-methylene-THF [extracellular] -> 5,10-methylene-THF [cytosol] + hydroxide [extracellular]
   Genes: SLC19A1
   Evidence: PMID 12852262 Closed in the default model.

335. MAR03950
   5,10-methylene-THF [cytosol] -> 5,10-methylene-THF [mitochondria] Closed in the default model.

336. Transport by ABCa11 into Extracellular Space
   5,10-methylene-THF [cytosol] + ATP [cytosol] + H2O [cytosol] -> ADP [cytosol] + H+ [cytosol] + Pi [cytosol] + 5,10-methylene-THF [extracellular]
   Genes: ABCB4 or ABCC2 or ABCC1 or ABCC5 or ABCG2 or ABCC11 or ABCC4
   Evidence: PMID 21568705

337. Transport by Pcet into Extracellular Space
   H+ [extracellular] + 5,10-methylene-THF [extracellular] -> 5,10-methylene-THF [cytosol] + H+ [cytosol]
   Genes: SLC46A1
   Evidence: PMID 24653705, 23609145 Closed in the default model.

338. Transport by Folr into Extracellular Space, EC 3.6.3.44
   5,10-methylene-THF [extracellular] -> 5,10-methylene-THF [cytosol]
   Genes: FOLR1 or FOLR3 or FOLR2
   Evidence: PMID 21568705 Closed in the default model.

339. MAR07687
   3 hydroxide [extracellular] + thiamin-PPP [cytosol] -> 3 hydroxide [cytosol] + thiamin-PPP [extracellular]
   Genes: SLC19A1
   Evidence: PMID 9602167 Closed in the default model.

340. Tetrahydrofolate Transport via Anion Antiport
   H2O [cytosol] + THF [extracellular] <-> H2O [extracellular] + THF [cytosol]
   Genes: SLC19A1
   Evidence: PMID 11375437, 14770311

341. MAR03952
   THF [cytosol] <-> THF [mitochondria]

342. MAR08134
   THF [cytosol] <-> THF [lysosome]

343. MAR06524
   chloride [extracellular] + Na+ [extracellular] -> chloride [cytosol] + Na+ [cytosol]
   Genes: SLC12A3 Closed in the default model.

344. MAR06525
   chloride [extracellular] + HCO3- [cytosol] -> chloride [cytosol] + HCO3- [extracellular]
   Genes: SLC4A1 or CELSR3 or SLC26A4 or SLC26A3 or SLC4A9 or SLC4A3 or SLC4A2 Closed in the default model.

345. MAR06526
   2 chloride [extracellular] + Na+ [extracellular] + NH4+ [extracellular] -> 2 chloride [cytosol] + Na+ [cytosol] + NH4+ [cytosol]
   Genes: SLC12A2 or SLC12A1

346. MAR06527
   chloride [extracellular] + NH4+ [extracellular] -> chloride [cytosol] + NH4+ [cytosol]
   Genes: SLC12A7 or SLC12A4 or SLC12A6 Closed in the default model.

347. MAR06529
   chloride [extracellular] + 2 formate [cytosol] -> chloride [cytosol] + 2 formate [extracellular]
   Genes: SLC26A4 Closed in the default model.

348. MAR06038
   formate [extracellular] + L-lactate [cytosol] -> formate [cytosol] + L-lactate [extracellular]
   Genes: SLC16A8 or SLC16A6 or SLC16A7 or SLC16A3 or SLC16A1 or SLC16A4 or SLC16A5
   Evidence: PMID 12739169 Closed in the default model.

349. MAR06040
   formate [cytosol] + retinoate [extracellular] -> formate [extracellular] + retinoate [cytosol]
   Genes: SLC16A8 or SLC16A6 or SLC16A7 or SLC16A3 or SLC16A1 or SLC16A4 or SLC16A5
   Evidence: PMID 12739169 Closed in the default model.

350. MAR06041
   (R)-3-hydroxybutanoate [cytosol] + formate [extracellular] -> (R)-3-hydroxybutanoate [extracellular] + formate [cytosol]
   Genes: SLC16A8 or SLC16A6 or SLC16A7 or SLC16A3 or SLC16A1 or SLC16A4 or SLC16A5
   Evidence: PMID 12739169 Closed in the default model.

351. MAR08670
   2 chloride [extracellular] + formate [cytosol] -> 2 chloride [cytosol] + formate [extracellular]
   Genes: SLC26A6 Closed in the default model.

352. MAR04944
   formate [cytosol] -> formate [mitochondria]
   Genes: SLC19A1
   Evidence: PMID 11300510, 16171773, 18288723, 3768436, 911815 Closed in the default model.

353. MAR08871
   formate [cytosol] <-> formate [nucleus]

354. MAR04942
   formate [cytosol] <-> formate [endoplasmic reticulum]
   Genes: SLC19A1
   Evidence: PMID 11300510, 16171773, 18288723, 3768436, 911815

355. MAR06035
   acetate [cytosol] + retinoate [extracellular] <-> acetate [extracellular] + retinoate [cytosol]
   Genes: SLC16A8 or SLC16A6 or SLC16A7 or SLC16A3 or SLC16A1 or SLC16A4 or SLC16A5
   Evidence: PMID 12739169

356. MAR06033
   acetate [extracellular] + L-lactate [cytosol] -> acetate [cytosol] + L-lactate [extracellular]
   Genes: SLC16A8 or SLC16A6 or SLC16A7 or SLC16A3 or SLC16A1 or SLC16A4 or SLC16A5
   Evidence: PMID 12739169 Closed in the default model.

357. MAR06032
   acetate [cytosol] + propanoate [extracellular] -> acetate [extracellular] + propanoate [cytosol]
   Genes: SLC16A8 or SLC16A6 or SLC16A7 or SLC16A3 or SLC16A1 or SLC16A4 or SLC16A5
   Evidence: PMID 12739169 Closed in the default model.

358. MAR06036
   (R)-3-hydroxybutanoate [cytosol] + acetate [extracellular] -> (R)-3-hydroxybutanoate [extracellular] + acetate [cytosol]
   Genes: SLC16A8 or SLC16A6 or SLC16A7 or SLC16A3 or SLC16A1 or SLC16A4 or SLC16A5
   Evidence: PMID 12739169 Closed in the default model.

359. MAR06034
   acetate [cytosol] + butyrate [extracellular] -> acetate [extracellular] + butyrate [cytosol]
   Genes: SLC16A8 or SLC16A6 or SLC16A7 or SLC16A3 or SLC16A1 or SLC16A4 or SLC16A5
   Evidence: PMID 12739169 Closed in the default model.

360. MAR06043
   butyrate [cytosol] + propanoate [extracellular] -> butyrate [extracellular] + propanoate [cytosol]
   Genes: SLC16A8 or SLC16A6 or SLC16A7 or SLC16A3 or SLC16A1 or SLC16A4 or SLC16A5
   Evidence: PMID 12739169 Closed in the default model.

361. MAR06048
   butyrate [extracellular] + L-lactate [cytosol] -> butyrate [cytosol] + L-lactate [extracellular]
   Genes: SLC16A8 or SLC16A6 or SLC16A7 or SLC16A3 or SLC16A1 or SLC16A4 or SLC16A5
   Evidence: PMID 12739169 Closed in the default model.

362. MAR06051
   butyrate [cytosol] + retinoate [extracellular] -> butyrate [extracellular] + retinoate [cytosol]
   Genes: SLC16A8 or SLC16A6 or SLC16A7 or SLC16A3 or SLC16A1 or SLC16A4 or SLC16A5
   Evidence: PMID 12739169 Closed in the default model.

363. Butyrate Transport by Smct1
   butyrate [extracellular] + Na+ [extracellular] -> butyrate [cytosol] + Na+ [cytosol]
   Genes: SLC5A8 Closed in the default model.

364. Butyrate Mitochondrial Transport via Proton Symport, Reversible
   butyrate [cytosol] + H+ [cytosol] <-> H+ [mitochondria] + butyrate [mitochondria]
   Genes: SLC16A1

365. Butyrate Transport via Proton Symport, Reversible
   butyrate [extracellular] + H+ [extracellular] <-> butyrate [cytosol] + H+ [cytosol]
   Genes: SLC16A1
   Evidence: PMID 10510291, 11827462, 12739169, 7835905, 8476015, 9508842, 9649795, 9824713

366. MAR08721
   retinoate [cytosol] -> retinoate [extracellular] Closed in the default model.

367. MAR06013
   2-hydroxybutyrate [cytosol] + retinoate [extracellular] -> 2-hydroxybutyrate [extracellular] + retinoate [cytosol]
   Genes: SLC16A8 or SLC16A6 or SLC16A7 or SLC16A3 or SLC16A1 or SLC16A4 or SLC16A5
   Evidence: PMID 12739169 Closed in the default model.

368. MAR08722
   retinoate [cytosol] -> retinoate [endoplasmic reticulum]

369. MAR06020
   pyruvate [cytosol] + retinoate [extracellular] -> pyruvate [extracellular] + retinoate [cytosol]
   Genes: SLC16A8 or SLC16A6 or SLC16A7 or SLC16A3 or SLC16A1 or SLC16A4 or SLC16A5
   Evidence: PMID 12739169 Closed in the default model.

370. MAR04928
   H+ [extracellular] + pyruvate [extracellular] -> H+ [cytosol] + pyruvate [cytosol]
   Genes: SLC16A8 or SLC16A6 or SLC16A7 or SLC16A3 or SLC16A1 or SLC16A4 or SLC16A5
   Evidence: PMID 12739169, 18305372 Closed in the default model.

371. MAR04926
   H+ [cytosol] + pyruvate [cytosol] -> H+ [mitochondria] + pyruvate [mitochondria]
   Genes: MPC1 or MPC2 or MPC1L
   Evidence: PMID 12739169, 18305372

372. MAR04930
   H+ [cytosol] + pyruvate [cytosol] <-> H+ [peroxisome] + pyruvate [peroxisome]
   Genes: SLC16A8 or SLC16A6 or SLC16A7 or SLC16A3 or SLC16A1 or SLC16A4 or SLC16A5
   Evidence: PMID 12739169, 18305372

373. MAR06007
   2-hydroxybutyrate [cytosol] + pyruvate [extracellular] -> 2-hydroxybutyrate [extracellular] + pyruvate [cytosol]
   Genes: SLC16A8 or SLC16A6 or SLC16A7 or SLC16A3 or SLC16A1 or SLC16A4 or SLC16A5
   Evidence: PMID 12739169 Closed in the default model.

374. MAR06017
   propanoate [cytosol] + pyruvate [extracellular] -> propanoate [extracellular] + pyruvate [cytosol]
   Genes: SLC16A8 or SLC16A6 or SLC16A7 or SLC16A3 or SLC16A1 or SLC16A4 or SLC16A5
   Evidence: PMID 12739169 Closed in the default model.

375. MAR06010
   2-hydroxybutyrate [cytosol] + propanoate [extracellular] -> 2-hydroxybutyrate [extracellular] + propanoate [cytosol]
   Genes: SLC16A8 or SLC16A6 or SLC16A7 or SLC16A3 or SLC16A1 or SLC16A4 or SLC16A5
   Evidence: PMID 12739169 Closed in the default model.

376. MAR06044
   propanoate [cytosol] + retinoate [extracellular] -> propanoate [extracellular] + retinoate [cytosol]
   Genes: SLC16A8 or SLC16A6 or SLC16A7 or SLC16A3 or SLC16A1 or SLC16A4 or SLC16A5
   Evidence: PMID 12739169 Closed in the default model.

377. MAR06042
   L-lactate [cytosol] + propanoate [extracellular] -> L-lactate [extracellular] + propanoate [cytosol]
   Genes: SLC16A8 or SLC16A6 or SLC16A7 or SLC16A3 or SLC16A1 or SLC16A4 or SLC16A5
   Evidence: PMID 12739169 Closed in the default model.

378. MAR05998
   H+ [extracellular] + L-lactate [extracellular] -> H+ [cytosol] + L-lactate [cytosol]
   Genes: SLC16A8 or SLC16A6 or SLC16A7 or SLC16A3 or SLC16A1 or SLC16A4 or SLC16A5
   Evidence: PMID 12739169, 18305372 Closed in the default model.

379. MAR06018
   L-lactate [cytosol] + pyruvate [extracellular] -> L-lactate [extracellular] + pyruvate [cytosol]
   Genes: SLC16A8 or SLC16A6 or SLC16A7 or SLC16A3 or SLC16A1 or SLC16A4 or SLC16A5
   Evidence: PMID 12739169 Closed in the default model.

380. MAR06011
   2-hydroxybutyrate [cytosol] + L-lactate [extracellular] -> 2-hydroxybutyrate [extracellular] + L-lactate [cytosol]
   Genes: SLC16A8 or SLC16A6 or SLC16A7 or SLC16A3 or SLC16A1 or SLC16A4 or SLC16A5
   Evidence: PMID 12739169 Closed in the default model.

381. MAR06049
   L-lactate [cytosol] + retinoate [extracellular] -> L-lactate [extracellular] + retinoate [cytosol]
   Genes: SLC16A8 or SLC16A6 or SLC16A7 or SLC16A3 or SLC16A1 or SLC16A4 or SLC16A5
   Evidence: PMID 12739169 Closed in the default model.

382. MAR06050
   (R)-3-hydroxybutanoate [cytosol] + L-lactate [extracellular] -> (R)-3-hydroxybutanoate [extracellular] + L-lactate [cytosol]
   Genes: SLC16A8 or SLC16A6 or SLC16A7 or SLC16A3 or SLC16A1 or SLC16A4 or SLC16A5
   Evidence: PMID 12739169 Closed in the default model.

383. MAR09622
   L-lactate [cytosol] + urate [extracellular] -> L-lactate [extracellular] + urate [cytosol]
   Genes: SLC22A12 Closed in the default model.

384. MAR08515
   L-lactate [extracellular] + Na+ [extracellular] -> L-lactate [cytosol] + Na+ [cytosol]
   Genes: SLC5A8 Closed in the default model.

385. MAR05411
   H+ [cytosol] + L-lactate [cytosol] <-> H+ [mitochondria] + L-lactate [mitochondria]
   Genes: SLC16A1
   Evidence: PMID 12811560, 18305372

386. MAR03007
   H+ [cytosol] + L-lactate [cytosol] <-> H+ [peroxisome] + L-lactate [peroxisome]
   Genes: SLC16A1
   Evidence: PMID 12739169, 18305372

387. Lactate Transport
   L-lactate [peroxisome] -> L-lactate [cytosol]
   Evidence: PMID 17173541 Closed in the default model.

388. Transport of L-Lactate via Diffusion, Mitochondrial, EC 2.3.1.21
   L-lactate [cytosol] -> L-lactate [mitochondria]
   Genes: AQP9
   Evidence: PMID 12096044, 16126913, 9733774 Closed in the default model.

389. Transport of 15-Keto-Prostaglandin F2A, Lactate Antiport, EC 3.1.1.4
   L-lactate [extracellular] + 15-Keto-Prostaglandin F2A [cytosol] <-> L-lactate [cytosol] + 15-Keto-Prostaglandin F2A [extracellular]
   Evidence: PMID 11997326

390. Transport of 6-Oxo-Prostaglandin F1Alpha, Lactate Antiport
   6-oxo-prostaglandin F1alpha [cytosol] + L-lactate [extracellular] <-> L-lactate [cytosol] + 6-oxo-prostaglandin F1alpha [extracellular]
   Evidence: PMID 11997326

391. Transport of 15-Deoxy-Pgd2, Antiport with Lactate
   15-deoxy-PGD2 [cytosol] + L-lactate [extracellular] <-> L-lactate [cytosol] + 15-deoxy-PGD2 [extracellular]
   Evidence: PMID 11997326

392. Transport of Prostaglandin A2, Lactate Antiport
   L-lactate [extracellular] + prostaglandin A2 [cytosol] -> L-lactate [cytosol] + prostaglandin A2 [extracellular]
   Evidence: PMID 11997326 Closed in the default model.

393. MAR06166
   glutathionyl-leukotriene C4 [cytosol] + HCO3- [cytosol] + prostaglandin A2 [extracellular] -> glutathionyl-leukotriene C4 [extracellular] + HCO3- [extracellular] + prostaglandin A2 [cytosol]
   Genes: SLCO1B1
   Evidence: PMID 14579113, 11076396 Closed in the default model.

394. MAR06260
   prostaglandin A2 [cytosol] <-> prostaglandin A2 [extracellular]
   Evidence: PMID 12883891, 12856180, 11023036, 1554704, 18021224, 4553030, 793184, 8725559, 8781017, 12739169

395. MAR06167
   HCO3- [cytosol] + prostaglandin A2 [extracellular] + S-glutathionyl-2-4-dinitrobenzene [cytosol] -> HCO3- [extracellular] + prostaglandin A2 [cytosol] + S-glutathionyl-2-4-dinitrobenzene [extracellular]
   Genes: SLCO1B1
   Evidence: PMID 14579113, 11076396 Closed in the default model.

396. MAR06168
   HCO3- [cytosol] + prostaglandin A2 [extracellular] + S-glutathionyl-ethacrynic acid [cytosol] -> HCO3- [extracellular] + prostaglandin A2 [cytosol] + S-glutathionyl-ethacrynic acid [extracellular]
   Genes: SLCO1B1
   Evidence: PMID 14579113, 11076396 Closed in the default model.

397. MAR06225
   GSH [cytosol] + HCO3- [cytosol] + prostaglandin A2 [extracellular] -> GSH [extracellular] + HCO3- [extracellular] + prostaglandin A2 [cytosol]
   Genes: SLCO2A1
   Evidence: PMID 11076394, 11076396, 14579113 Closed in the default model.

398. Transport of Prostaglandin J2, Lactate Antiport
   L-lactate [extracellular] + prostaglandin J2 [cytosol] -> L-lactate [cytosol] + prostaglandin J2 [extracellular]
   Evidence: PMID 11997326 Closed in the default model.

399. Transport of Prostaglandin J2, Diffusion
   prostaglandin J2 [cytosol] <-> prostaglandin J2 [extracellular]

400. Transport of Prostaglandin E3, Lactate Antiport
   L-lactate [extracellular] + prostaglandin E3 [cytosol] -> L-lactate [cytosol] + prostaglandin E3 [extracellular]
   Evidence: PMID 11997326 Closed in the default model.

401. MAR06193
   glutathionyl-leukotriene C4 [cytosol] + HCO3- [cytosol] + prostaglandin E3 [extracellular] -> glutathionyl-leukotriene C4 [extracellular] + HCO3- [extracellular] + prostaglandin E3 [cytosol]
   Genes: SLCO1B1
   Evidence: PMID 14579113, 11076396 Closed in the default model.

402. MAR06269
   prostaglandin E3 [cytosol] <-> prostaglandin E3 [extracellular]
   Evidence: PMID 12883891, 12856180, 11023036, 1554704, 18021224, 4553030, 793184, 8725559, 8781017, 12739169

403. MAR06194
   HCO3- [cytosol] + prostaglandin E3 [extracellular] + S-glutathionyl-2-4-dinitrobenzene [cytosol] -> HCO3- [extracellular] + prostaglandin E3 [cytosol] + S-glutathionyl-2-4-dinitrobenzene [extracellular]
   Genes: SLCO1B1
   Evidence: PMID 14579113, 11076396 Closed in the default model.

404. Transport of Prostaglandin E3, Intracellular
   prostaglandin E3 [nucleus] <-> prostaglandin E3 [cytosol]

405. MAR06195
   HCO3- [cytosol] + prostaglandin E3 [extracellular] + S-glutathionyl-ethacrynic acid [cytosol] -> HCO3- [extracellular] + prostaglandin E3 [cytosol] + S-glutathionyl-ethacrynic acid [extracellular]
   Genes: SLCO1B1
   Evidence: PMID 14579113, 11076396 Closed in the default model.

406. MAR06234
   GSH [cytosol] + HCO3- [cytosol] + prostaglandin E3 [extracellular] -> GSH [extracellular] + HCO3- [extracellular] + prostaglandin E3 [cytosol]
   Genes: SLCO2A1
   Evidence: PMID 11076394, 11076396, 14579113 Closed in the default model.

407. MAR05446
   ATP [cytosol] + H2O [cytosol] + urate [cytosol] -> ADP [cytosol] + H+ [cytosol] + Pi [cytosol] + urate [extracellular]
   Genes: ABCC4
   Evidence: PMID 16586096 Closed in the default model.

408. MAR09198
   urate [extracellular] -> urate [cytosol]
   Genes: SLC2A9

409. Propionate Transport, Diffusion
   propanoate [cytosol] -> propanoate [mitochondria]
   Evidence: PMID 8135845 Closed in the default model.

410. MAR06045
   (R)-3-hydroxybutanoate [cytosol] + propanoate [extracellular] -> (R)-3-hydroxybutanoate [extracellular] + propanoate [cytosol]
   Genes: SLC16A8 or SLC16A6 or SLC16A7 or SLC16A3 or SLC16A1 or SLC16A4 or SLC16A5
   Evidence: PMID 12739169 Closed in the default model.

411. Propionate Transport, Diffusion
   propanoate [extracellular] -> propanoate [cytosol]
   Evidence: PMID 8135845 Closed in the default model.

412. Propionate Transport by Smct1
   Na+ [extracellular] + propanoate [extracellular] -> Na+ [cytosol] + propanoate [cytosol]
   Genes: SLC5A8 Closed in the default model.

413. Pyruvate Transport by Smct1
   Na+ [extracellular] + pyruvate [extracellular] -> Na+ [cytosol] + pyruvate [cytosol]
   Genes: SLC5A8 Closed in the default model.

414. MAR06053
   (R)-3-hydroxybutanoate [cytosol] + retinoate [extracellular] -> (R)-3-hydroxybutanoate [extracellular] + retinoate [cytosol]
   Genes: SLC16A8 or SLC16A6 or SLC16A7 or SLC16A3 or SLC16A1 or SLC16A4 or SLC16A5
   Evidence: PMID 12739169 Closed in the default model.

415. MAR05292
   acetate [cytosol] <-> acetate [mitochondria]
   Genes: SLC16A12 or SLC16A9 or SLC16A13
   Evidence: PMID 11004451, 911815

416. MAR09679
   acetate [peroxisome] <-> acetate [cytosol]

417. MAR08496
   acetate [cytosol] <-> acetate [Golgi apparatus]
   Genes: SLC16A12 or SLC16A9 or SLC16A13

418. Acetate Mitochondrial Transport via Proton Symport, EC 2.1.1.4
   acetate [cytosol] + H+ [cytosol] -> acetate [mitochondria] + H+ [mitochondria]
   Evidence: PMID 10198029, 15755952 Closed in the default model.

419. MAR06532
   2 chloride [extracellular] + HCO3- [cytosol] -> 2 chloride [cytosol] + HCO3- [extracellular]
   Genes: SLC4A8 or SLC4A10 or SLC26A6 Closed in the default model.

420. MAR06534
   chloride [extracellular] + 2 HCO3- [cytosol] -> chloride [cytosol] + 2 HCO3- [extracellular]
   Genes: SLC26A8 or SLC26A7 or SLC26A2 or SLC26A9 Closed in the default model.

421. MAR08671
   chloride [extracellular] + 2 iodide [cytosol] -> chloride [cytosol] + 2 iodide [extracellular]
   Genes: SLC26A4 Closed in the default model.

422. MAR06989
   iodide [extracellular] + Na+ [extracellular] -> iodide [cytosol] + Na+ [cytosol]
   Genes: SLC5A5

423. MAR07739
   iodide [cytosol] -> iodide [extracellular]
   Genes: SLC5A8 Closed in the default model.

424. MAR08924
   iodide [extracellular] + 2 Na+ [extracellular] -> iodide [cytosol] + 2 Na+ [cytosol]
   Genes: SLC5A5 Closed in the default model.

425. MAR06990
   iodide [cytosol] -> iodide [endoplasmic reticulum] Closed in the default model.

426. MAR09591
   alanine [extracellular] + chloride [extracellular] + 2 Na+ [extracellular] -> alanine [cytosol] + chloride [cytosol] + 2 Na+ [cytosol]
   Genes: SLC6A9 or SLC6A14 Closed in the default model.

427. MAR05458
   alanine [cytosol] + glycine [extracellular] <-> alanine [extracellular] + glycine [cytosol]
   Genes: SLC7A5 or SLC7A10 or SLC3A2
   Evidence: PMID 14770309, 14770310

428. MAR05077
   alanine [extracellular] -> alanine [cytosol]
   Genes: (SLC7A8 and SLC3A2) or SLC7A2 or SLC7A5 or SLC36A1 or SLC7A10 or SLC7A1 or SLC43A1 or SLC7A7 or SLC7A3 or SLC43A2
   Evidence: PMID 12930836, 16288981, 911815, 10049700, 10574970, 11389679, 11557028, 11564694, 12824232, 14574404 Closed in the default model.

429. MAR05473
   alanine [cytosol] + glutamine [extracellular] <-> alanine [extracellular] + glutamine [cytosol]
   Genes: SLC7A5 or SLC7A10 or SLC3A2
   Evidence: PMID 14770309, 14770310

430. MAR05305
   alanine [extracellular] + Na+ [extracellular] -> alanine [cytosol] + Na+ [cytosol]
   Genes: SLC7A2 or SLC6A15 or SLC1A5 or SLC38A1 or SLC1A4 or SLC38A2 or SLC38A4 or SLC7A1 or SLC7A3 or SLC6A19 or SLC6A14
   Evidence: PMID 12845534, 10823827, 11452978, 15632147 Closed in the default model.

431. MAR05474
   alanine [cytosol] + serine [extracellular] <-> alanine [extracellular] + serine [cytosol]
   Genes: SLC7A5
   Evidence: PMID 14770309, 14770310

432. MAR05307
   alanine [extracellular] + H+ [cytosol] + 2 Na+ [extracellular] -> alanine [cytosol] + H+ [extracellular] + 2 Na+ [cytosol]
   Genes: SLC38A5 or SLC38A3

433. MAR05475
   alanine [cytosol] + methionine [extracellular] <-> alanine [extracellular] + methionine [cytosol]
   Genes: SLC7A5
   Evidence: PMID 14770309, 14770310

434. MAR05476
   alanine [cytosol] + tryptophan [extracellular] <-> alanine [extracellular] + tryptophan [cytosol]
   Genes: SLC7A5
   Evidence: PMID 14770309, 14770310

435. MAR05477
   alanine [cytosol] + phenylalanine [extracellular] <-> alanine [extracellular] + phenylalanine [cytosol]
   Genes: SLC7A5
   Evidence: PMID 14770309, 14770310

436. MAR05478
   alanine [cytosol] + tyrosine [extracellular] <-> alanine [extracellular] + tyrosine [cytosol]
   Genes: SLC7A5
   Evidence: PMID 14770309, 14770310

437. MAR05479
   alanine [cytosol] + cysteine [extracellular] <-> alanine [extracellular] + cysteine [cytosol]
   Genes: SLC7A5
   Evidence: PMID 14770309, 14770310

438. MAR05480
   alanine [cytosol] + leucine [extracellular] <-> alanine [extracellular] + leucine [cytosol]
   Genes: SLC7A5
   Evidence: PMID 14770309, 14770310

439. MAR05481
   alanine [cytosol] + proline [extracellular] <-> alanine [extracellular] + proline [cytosol]
   Genes: SLC7A5
   Evidence: PMID 14770309, 14770310

440. MAR05482
   alanine [cytosol] + asparagine [extracellular] <-> alanine [extracellular] + asparagine [cytosol]
   Genes: SLC7A5
   Evidence: PMID 14770309, 14770310

441. MAR05483
   alanine [cytosol] + valine [extracellular] <-> alanine [extracellular] + valine [cytosol]
   Genes: SLC7A5
   Evidence: PMID 14770309, 14770310

442. MAR05484
   alanine [cytosol] + threonine [extracellular] <-> alanine [extracellular] + threonine [cytosol]
   Genes: SLC7A5
   Evidence: PMID 14770309, 14770310

443. MAR05485
   alanine [cytosol] + homoserine [extracellular] <-> alanine [extracellular] + homoserine [cytosol]
   Genes: SLC7A5
   Evidence: PMID 14770309, 14770310

444. MAR05486
   alanine [cytosol] + isoleucine [extracellular] <-> alanine [extracellular] + isoleucine [cytosol]
   Genes: SLC7A5
   Evidence: PMID 14770309, 14770310

445. MAR05602
   alanine [extracellular] + glycine [cytosol] + Na+ [extracellular] -> alanine [cytosol] + glycine [extracellular] + Na+ [cytosol]
   Genes: SLC7A6 or SLC7A5
   Evidence: PMID 14770309, 14770310

446. MAR05587
   alanine [cytosol] + glycine [extracellular] + Na+ [extracellular] -> alanine [extracellular] + glycine [cytosol] + Na+ [cytosol]
   Genes: SLC7A6 or SLC7A5
   Evidence: PMID 14770309, 14770310

447. MAR05603
   alanine [extracellular] + glutamine [cytosol] + Na+ [extracellular] -> alanine [cytosol] + glutamine [extracellular] + Na+ [cytosol]
   Genes: SLC7A6 or SLC1A5
   Evidence: PMID 14770309, 14770310

448. MAR05618
   alanine [cytosol] + glutamine [extracellular] + Na+ [extracellular] -> alanine [extracellular] + glutamine [cytosol] + Na+ [cytosol]
   Genes: SLC7A6 or SLC1A5
   Evidence: PMID 14770309, 14770310

449. MAR05604
   alanine [extracellular] + Na+ [extracellular] + serine [cytosol] -> alanine [cytosol] + Na+ [cytosol] + serine [extracellular]
   Genes: SLC7A6 or SLC1A5 or SLC1A4
   Evidence: PMID 14770309, 14770310

450. MAR05633
   alanine [cytosol] + Na+ [extracellular] + serine [extracellular] -> alanine [extracellular] + Na+ [cytosol] + serine [cytosol]
   Genes: SLC7A6 or SLC1A5 or SLC1A4
   Evidence: PMID 14770309, 14770310

451. MAR05605
   alanine [extracellular] + methionine [cytosol] + Na+ [extracellular] -> alanine [cytosol] + methionine [extracellular] + Na+ [cytosol]
   Genes: SLC7A6 or SLC7A5
   Evidence: PMID 14770309, 14770310

452. MAR05648
   alanine [cytosol] + methionine [extracellular] + Na+ [extracellular] -> alanine [extracellular] + methionine [cytosol] + Na+ [cytosol]
   Genes: SLC7A6 or SLC7A5
   Evidence: PMID 14770309, 14770310

453. MAR05606
   alanine [extracellular] + Na+ [extracellular] + tryptophan [cytosol] -> alanine [cytosol] + Na+ [cytosol] + tryptophan [extracellular]
   Genes: SLC7A6 or SLC7A5
   Evidence: PMID 14770309, 14770310

454. MAR05663
   alanine [cytosol] + Na+ [extracellular] + tryptophan [extracellular] -> alanine [extracellular] + Na+ [cytosol] + tryptophan [cytosol]
   Genes: SLC7A6 or SLC7A5
   Evidence: PMID 14770309, 14770310

455. MAR05607
   alanine [extracellular] + Na+ [extracellular] + phenylalanine [cytosol] -> alanine [cytosol] + Na+ [cytosol] + phenylalanine [extracellular]
   Genes: SLC7A6 or SLC7A5
   Evidence: PMID 14770309, 14770310

456. MAR05678
   alanine [cytosol] + Na+ [extracellular] + phenylalanine [extracellular] -> alanine [extracellular] + Na+ [cytosol] + phenylalanine [cytosol]
   Genes: SLC7A6
   Evidence: PMID 14770309, 14770310

457. MAR05608
   alanine [extracellular] + Na+ [extracellular] + tyrosine [cytosol] -> alanine [cytosol] + Na+ [cytosol] + tyrosine [extracellular]
   Genes: SLC7A6 or SLC7A5
   Evidence: PMID 14770309, 14770310

458. MAR05693
   alanine [cytosol] + Na+ [extracellular] + tyrosine [extracellular] -> alanine [extracellular] + Na+ [cytosol] + tyrosine [cytosol]
   Genes: SLC7A6
   Evidence: PMID 14770309, 14770310

459. MAR05609
   alanine [extracellular] + cysteine [cytosol] + Na+ [extracellular] -> alanine [cytosol] + cysteine [extracellular] + Na+ [cytosol]
   Genes: SLC7A6 or SLC1A5 or SLC1A4
   Evidence: PMID 14770309, 14770310

460. MAR05708
   alanine [cytosol] + cysteine [extracellular] + Na+ [extracellular] -> alanine [extracellular] + cysteine [cytosol] + Na+ [cytosol]
   Genes: SLC7A6 or SLC1A5 or SLC1A4
   Evidence: PMID 14770309, 14770310

461. MAR05610
   alanine [extracellular] + leucine [cytosol] + Na+ [extracellular] -> alanine [cytosol] + leucine [extracellular] + Na+ [cytosol]
   Genes: SLC7A6 or SLC7A5
   Evidence: PMID 14770309, 14770310

462. MAR05723
   alanine [cytosol] + leucine [extracellular] + Na+ [extracellular] -> alanine [extracellular] + leucine [cytosol] + Na+ [cytosol]
   Genes: SLC7A6
   Evidence: PMID 14770309, 14770310

463. MAR05611
   alanine [extracellular] + Na+ [extracellular] + proline [cytosol] -> alanine [cytosol] + Na+ [cytosol] + proline [extracellular]
   Genes: SLC7A6 or SLC7A5
   Evidence: PMID 14770309, 14770310

464. MAR05738
   alanine [cytosol] + Na+ [extracellular] + proline [extracellular] -> alanine [extracellular] + Na+ [cytosol] + proline [cytosol]
   Genes: SLC7A6
   Evidence: PMID 14770309, 14770310

465. MAR05612
   alanine [extracellular] + asparagine [cytosol] + Na+ [extracellular] -> alanine [cytosol] + asparagine [extracellular] + Na+ [cytosol]
   Genes: SLC7A6 or SLC1A5
   Evidence: PMID 14770309, 14770310

466. MAR05753
   alanine [cytosol] + asparagine [extracellular] + Na+ [extracellular] -> alanine [extracellular] + asparagine [cytosol] + Na+ [cytosol]
   Genes: SLC7A6 or SLC1A5
   Evidence: PMID 14770309, 14770310

467. MAR05613
   alanine [extracellular] + Na+ [extracellular] + valine [cytosol] -> alanine [cytosol] + Na+ [cytosol] + valine [extracellular]
   Genes: SLC7A6 or SLC7A5
   Evidence: PMID 14770309, 14770310

468. MAR05768
   alanine [cytosol] + Na+ [extracellular] + valine [extracellular] -> alanine [extracellular] + Na+ [cytosol] + valine [cytosol]
   Genes: SLC7A6
   Evidence: PMID 14770309, 14770310

469. MAR05614
   alanine [extracellular] + Na+ [extracellular] + threonine [cytosol] -> alanine [cytosol] + Na+ [cytosol] + threonine [extracellular]
   Genes: SLC7A6 or SLC1A5 or SLC1A4
   Evidence: PMID 14770309, 14770310

470. MAR05783
   alanine [cytosol] + Na+ [extracellular] + threonine [extracellular] -> alanine [extracellular] + Na+ [cytosol] + threonine [cytosol]
   Genes: SLC7A6 or SLC1A5 or SLC1A4
   Evidence: PMID 14770309, 14770310

471. MAR05615
   alanine [extracellular] + homoserine [cytosol] + Na+ [extracellular] -> alanine [cytosol] + homoserine [extracellular] + Na+ [cytosol]
   Genes: SLC7A6 or SLC7A5
   Evidence: PMID 14770309, 14770310

472. MAR05798
   alanine [cytosol] + homoserine [extracellular] + Na+ [extracellular] -> alanine [extracellular] + homoserine [cytosol] + Na+ [cytosol]
   Genes: SLC7A6
   Evidence: PMID 14770309, 14770310

473. MAR05616
   alanine [extracellular] + isoleucine [cytosol] + Na+ [extracellular] -> alanine [cytosol] + isoleucine [extracellular] + Na+ [cytosol]
   Genes: SLC7A6 or SLC7A5
   Evidence: PMID 14770309, 14770310

474. MAR05813
   alanine [cytosol] + isoleucine [extracellular] + Na+ [extracellular] -> alanine [extracellular] + isoleucine [cytosol] + Na+ [cytosol]
   Genes: SLC7A6
   Evidence: PMID 14770309, 14770310

475. MAR05832
   alanine [extracellular] + lysine [cytosol] + Na+ [extracellular] -> alanine [cytosol] + lysine [extracellular] + Na+ [cytosol]
   Genes: SLC7A6
   Evidence: PMID 14770309, 14770310

476. MAR05908
   alanine [cytosol] + lysine [extracellular] -> alanine [extracellular] + lysine [cytosol]
   Genes: SLC7A9 and SLC7A6 and SLC3A1
   Evidence: PMID 14770309, 14770310

477. MAR05833
   alanine [extracellular] + arginine [cytosol] + Na+ [extracellular] -> alanine [cytosol] + arginine [extracellular] + Na+ [cytosol]
   Genes: SLC7A6
   Evidence: PMID 14770309, 14770310

478. MAR05924
   alanine [cytosol] + arginine [extracellular] -> alanine [extracellular] + arginine [cytosol]
   Genes: SLC7A9 and SLC7A6 and SLC3A1
   Evidence: PMID 14770309, 14770310

479. MAR05834
   alanine [extracellular] + Na+ [extracellular] + ornithine [cytosol] -> alanine [cytosol] + Na+ [cytosol] + ornithine [extracellular]
   Genes: SLC7A6
   Evidence: PMID 14770309, 14770310

480. MAR05940
   alanine [cytosol] + ornithine [extracellular] -> alanine [extracellular] + ornithine [cytosol]
   Genes: SLC7A9 and SLC7A6 and SLC3A1
   Evidence: PMID 14770309, 14770310

481. MAR05835
   alanine [extracellular] + histidine [cytosol] + Na+ [extracellular] -> alanine [cytosol] + histidine [extracellular] + Na+ [cytosol]
   Genes: SLC7A6
   Evidence: PMID 14770309, 14770310

482. MAR05956
   alanine [cytosol] + histidine [extracellular] -> alanine [extracellular] + histidine [cytosol]
   Genes: SLC7A9 and SLC7A6 and SLC3A1
   Evidence: PMID 14770309, 14770310

483. MAR05836
   alanine [extracellular] + citrulline [cytosol] + Na+ [extracellular] -> alanine [cytosol] + citrulline [extracellular] + Na+ [cytosol]
   Genes: SLC7A6
   Evidence: PMID 14770309, 14770310

484. MAR05972
   alanine [cytosol] + citrulline [extracellular] -> alanine [extracellular] + citrulline [cytosol]
   Genes: SLC7A9 and SLC7A6 and SLC3A1
   Evidence: PMID 14770309, 14770310

485. MAR06372
   alanine [extracellular] + H+ [extracellular] -> alanine [cytosol] + H+ [cytosol]
   Genes: SLC36A1 or SLC36A4 or SLC36A3 or SLC36A2
   Evidence: PMID 12748860 Closed in the default model.

486. MAR05113
   alanine [cytosol] -> alanine [mitochondria]
   Genes: SFXN1
   Evidence: PMID 30442778

487. MAR04790
   alanine [cytosol] <-> alanine [peroxisome]

488. L-Alanine Reversible Transport via Proton Symport, Lysosomal
   alanine [lysosome] + H+ [lysosome] <-> alanine [cytosol] + H+ [cytosol]
   Genes: SLC36A1
   Evidence: PMID 11390972, 11959859

489. Transport of L-Cystine in Exchange of L-Alanine by B0, +At Transporter
   alanine [cytosol] + cystine [extracellular] -> alanine [extracellular] + cystine [cytosol]
   Genes: SLC7A9 and SLC3A1
   Evidence: PMID 10958334, 19184091, 18195088, 11546643 Closed in the default model.

490. MAR09605
   alanine [extracellular] + H+ [cytosol] + Na+ [extracellular] -> alanine [cytosol] + H+ [extracellular] + Na+ [cytosol]
   Genes: SLC38A5

491. Transport of Alanine by Y+Lat1 Or Y+Lat2 with Symporter of H
   alanine [extracellular] + arginine [cytosol] + H+ [extracellular] -> alanine [cytosol] + arginine [extracellular] + H+ [cytosol]
   Genes: (SLC7A6 and SLC3A2) or (SLC7A7 and SLC3A2)
   Evidence: PMID 11546643, 18195088

492. MAR05068
   arginine [extracellular] -> arginine [cytosol]
   Genes: SLC7A2 or SLC38A4 or SLC7A1 or SLC7A3
   Evidence: PMID 17466261, 7718542, 10049700, 10072483, 10391915, 10574970, 11004451, 11311135, 11389679, 11557028, 11564694, 11742812, 11827462, 12117417, 12824232, 14574404, 14770310, 7690540, 9751058, 9759917, 12883891, 16288981, 1904693, 4424190, 6432599, 9868191, 15465786, 16082501 Closed in the default model.

493. MAR05578
   arginine [cytosol] + lysine [extracellular] <-> arginine [extracellular] + lysine [cytosol]
   Genes: SLC7A6 or SLC7A5 or SLC3A2
   Evidence: PMID 14770309, 14770310

494. MAR05582
   arginine [cytosol] + ornithine [extracellular] <-> arginine [extracellular] + ornithine [cytosol]
   Genes: SLC7A6 or SLC7A5
   Evidence: PMID 14770309, 14770310

495. MAR05583
   arginine [cytosol] + histidine [extracellular] <-> arginine [extracellular] + histidine [cytosol]
   Genes: SLC7A6 or SLC7A5
   Evidence: PMID 14770309, 14770310

496. MAR05584
   arginine [cytosol] + citrulline [extracellular] <-> arginine [extracellular] + citrulline [cytosol]
   Genes: SLC7A6 or SLC7A5
   Evidence: PMID 14770309, 14770310

497. MAR05923
   arginine [extracellular] + glycine [cytosol] -> arginine [cytosol] + glycine [extracellular]
   Genes: SLC7A9 and SLC7A6 and SLC3A1
   Evidence: PMID 14770309, 14770310

498. MAR05828
   arginine [cytosol] + glycine [extracellular] + Na+ [extracellular] -> arginine [extracellular] + glycine [cytosol] + Na+ [cytosol]
   Genes: SLC7A6
   Evidence: PMID 14770309, 14770310

499. MAR05925
   arginine [extracellular] + glutamine [cytosol] -> arginine [cytosol] + glutamine [extracellular]
   Genes: SLC7A9 and SLC7A6 and SLC3A1
   Evidence: PMID 14770309, 14770310

500. MAR05838
   arginine [cytosol] + glutamine [extracellular] + Na+ [extracellular] -> arginine [extracellular] + glutamine [cytosol] + Na+ [cytosol]
   Genes: SLC7A6
   Evidence: PMID 14770309, 14770310

501. MAR05926
   arginine [extracellular] + serine [cytosol] -> arginine [cytosol] + serine [extracellular]
   Genes: SLC7A9 and SLC7A6 and SLC3A1
   Evidence: PMID 14770309, 14770310

502. MAR05843
   arginine [cytosol] + Na+ [extracellular] + serine [extracellular] -> arginine [extracellular] + Na+ [cytosol] + serine [cytosol]
   Genes: SLC7A6
   Evidence: PMID 14770309, 14770310

503. MAR05927
   arginine [extracellular] + methionine [cytosol] -> arginine [cytosol] + methionine [extracellular]
   Genes: SLC7A9 and SLC7A6 and SLC3A1
   Evidence: PMID 14770309, 14770310